One subsystem of Path2Models BMID000000140486, a genome-scale metabolic model of Legionella pneumophila (strain Lens): 2 reactions and 2 genes.
The model assigns no subsystems; reactions are grouped by the KEGG pathway of their KEGG reaction, so a group may be only a fragment of its pathway. Arrows are two-way because the pipeline did not curate directions.

1. D-Ribulose-5-phosphate 3-epimerase, EC 5.1.3.1
   D-xylulose 5-phosphate(2-) <-> D-ribulose 5-phosphate(2-)  (intracellular)
   Genes: lpl0701

2. 2,5-dioxopentanoate:NADP+ 5-oxidoreductase, EC 1.2.1.-, 1.2.1.26, 1.2.1.3
   H2O + NADP(+) + 2,5-dioxopentanoate <-> 2 H(+) + 2-oxoglutarate + NADPH  (intracellular)
   Genes: lpl1304

Subsystem: Pentose and glucuronate interconversions